Vitamin B6 metabolism in Pseudomonas sp. ATCC 13867
Subsystem of KBase model GCF_000349845.1, a genome-scale metabolic model of Pseudomonas sp. ATCC 13867. It holds 13 reactions and 10 genes.
The model file names no subsystems; reactions are grouped by the subsystem or pathway that their identifiers have in BiGG, VMH, KEGG or MetaCyc, so a group may be only a fragment of its pathway.

- 1-deoxy-D-xylulose5-phosphate + 3-Amino-2-oxopropyl phosphate => 2 H2O + Phosphate + H+ + Pyridoxine phosphate in the cytosol. pyridoxine 5'-phosphate synthase (EC 2.6.99.2), encoded by H681_RS06750.
- ATP + Pyridoxol <=> ADP + H+ + Pyridoxine phosphate in the cytosol. ATP:pyridoxine 5'-phosphotransferase (EC 2.7.1.-, 2.7.1.35), encoded by H681_RS24980.
- O2 + Pyridoxine phosphate => Pyridoxal phosphate + H2O2 in the cytosol. Pyridoxine 5-phosphate:oxygen oxidoreductase (deaminating) (EC 1.4.3.5), encoded by H681_RS07315.
- ATP + Pyridoxal <=> ADP + Pyridoxal phosphate + H+ in the cytosol. ATP:pyridoxal 5'-phosphotransferase (EC 2.7.1.35), encoded by H681_RS24980.
- H2O + NAD + D-Erythrose4-phosphate => NADH + 2 H+ + 4-Phosphoerythronate in the cytosol. D-erythrose 4-phosphate:NAD+ oxidoreductase (EC 1.2.1.72), encoded by H681_RS16970 or H681_RS22780.
- NAD + 4-Phosphoerythronate <=> NADH + H+ + 2-Oxo-3-hydroxy-4-phosphobutanoate in the cytosol. 4-phospho-D-erythronate:NAD+ 2-oxidoreductase (EC 1.1.1.290), encoded by H681_RS11310.
- 2-Oxoglutarate + 4-(Phosphonooxy)-threonine <=> L-Glutamate + 2-Oxo-3-hydroxy-4-phosphobutanoate in the cytosol. O-Phospho-4-hydroxy-L-threonine:2-oxoglutarate aminotransferase (EC 2.6.1.52), encoded by H681_RS17170.
- NAD + 4-(Phosphonooxy)-threonine <=> NADH + H+ + 2-Amino-3-oxo-4-phosphonooxybutyrate in the cytosol. NAD-dependent threonine 4-phosphate dehydrogenase (EC 1.1.1.262), encoded by H681_RS02495.
- H2O + 4-(Phosphonooxy)-threonine => Phosphate + 4-Hydroxy-L-threonine in the cytosol. O-Phospho-4-hydroxy-L-threonine phospho-lyase (adding water) (EC 4.2.3.1), encoded by H681_RS18695.
- ATP + PM <=> ADP + H+ + Pyridoxamine phosphate in the cytosol. ATP:pyridoxal 5'-phosphotransferase (EC 2.7.1.35), encoded by H681_RS24980.
- H2O + O2 + Pyridoxamine phosphate => NH3 + Pyridoxal phosphate + H2O2 in the cytosol. Pyridoxamine-5'-phosphate:oxygen oxidoreductase (deaminating) (EC 1.4.3.5), encoded by H681_RS07315.
- O2 + Pyridoxol => H2O2 + Pyridoxal in the cytosol. Pyridoxine:oxygen oxidoreductase (deaminating) (EC 1.1.3.12, 1.4.3.5), encoded by H681_RS18590.
- L-Glutamine + Glyceraldehyde3-phosphate + D-Ribulose5-phosphate => 3 H2O + Phosphate + Pyridoxal phosphate + L-Glutamate + H+ in the cytosol. Pyridoxal 5-phosphate synthase, no gene assigned.

Genes: H681_RS06750, H681_RS16970, H681_RS22780, H681_RS07315, H681_RS02495, H681_RS11310, H681_RS24980, H681_RS18695, H681_RS18590, H681_RS17170